Pyruvate metabolism - Halobacterium salinarum R1
KEGG pathway hsl00620
Organism: Halobacterium salinarum R1 (Prokaryotes > Archaea > Methanobacteriota > Halobacterium)
The steps and any description are KEGG's general ones. This genome's genes are matched to them by orthology.
Class: Metabolism > Carbohydrate metabolism

[Pyruvate oxidation, pyruvate => acetyl-CoA (module M00307, complete in this genome)]
1) Pyruvate + Thiamin diphosphate => 2-(alpha-Hydroxyethyl)thiamine diphosphate. Pyruvate + Thiamin diphosphate <=> 2-(alpha-Hydroxyethyl)thiamine diphosphate + CO2 (R00014, EC 1.2.4.1). Catalysed by pyruvate dehydrogenase E1 component subunit alpha: oxdhA2 (OE_3712R), oxdhA1 (OE_4113F); pyruvate dehydrogenase E1 component subunit beta: oxdhB (OE_4114F).
2) 2-(alpha-Hydroxyethyl)thiamine diphosphate + Enzyme N6-(lipoyl)lysine <=> [Dihydrolipoyllysine-residue acetyltransferase] S-acetyldihydrolipoyllysine + Thiamin diphosphate (R03270, EC 1.2.4.1). Catalysed by pyruvate dehydrogenase E1 component subunit alpha: oxdhA2, oxdhA1; pyruvate dehydrogenase E1 component subunit beta: oxdhB.
3) [Dihydrolipoyllysine-residue acetyltransferase] S-acetyldihydrolipoyllysine <=> Acetyl-CoA + Enzyme N6-(dihydrolipoyl)lysine. Acetyl-CoA + Enzyme N6-(dihydrolipoyl)lysine <=> CoA + [Dihydrolipoyllysine-residue acetyltransferase] S-acetyldihydrolipoyllysine (R02569, EC 2.3.1.12). Catalysed by pyruvate dehydrogenase E2 component (dihydrolipoyllysine-residue acetyltransferase): dsa (OE_4115F).
Alternative to steps 1-3: Pyruvate => Acetyl-CoA. Pyruvate + CoA + NAD+ <=> Acetyl-CoA + CO2 + NADH + H+ (R00209, EC 1.2.1.104). Catalysed by pyruvate dehydrogenase E1 component subunit alpha: oxdhA2, oxdhA1; pyruvate dehydrogenase E1 component subunit beta: oxdhB; dihydrolipoyl dehydrogenase: lpdA (OE_4116F); pyruvate dehydrogenase E2 component (dihydrolipoyllysine-residue acetyltransferase): dsa. Alternatively: 2 Reduced ferredoxin + Acetyl-CoA + CO2 + 2 H+ <=> 2 Oxidized ferredoxin + Pyruvate + CoA (R01196, EC 1.2.7.1, 1.2.7.11). Catalysed by pyruvate ferredoxin oxidoreductase alpha subunit: porA (OE_2623R); pyruvate ferredoxin oxidoreductase beta subunit: porB (OE_2622R); 2-oxoglutarate/2-oxoacid ferredoxin oxidoreductase subunit alpha: korA (OE_1711R); 2-oxoglutarate/2-oxoacid ferredoxin oxidoreductase subunit beta: korB (OE_1710R).
4) Enzyme N6-(dihydrolipoyl)lysine <=> Enzyme N6-(lipoyl)lysine. Enzyme N6-(dihydrolipoyl)lysine + NAD+ <=> Enzyme N6-(lipoyl)lysine + NADH + H+ (R07618, EC 1.8.1.4). Catalysed by dihydrolipoyl dehydrogenase: lpdA.

[CAM (Crassulacean acid metabolism), dark (module M00168, complete in this genome)]
1) Phosphoenolpyruvate + CO2 => Oxaloacetate. Orthophosphate + Oxaloacetate <=> H2O + Phosphoenolpyruvate + CO2 (R00345, EC 4.1.1.31). Catalysed by phosphoenolpyruvate carboxylase: ppcA (OE_4169F).
2) Oxaloacetate <=> (S)-Malate. (S)-Malate + NAD+ <=> Oxaloacetate + NADH + H+ (R00342, EC 1.1.1.37). Catalysed by malate dehydrogenase: mdh (OE_4323F).

[Further reactions]
(S)-Malate <=> Pyruvate + CO2. (S)-Malate + NADP+ <=> Pyruvate + CO2 + NADPH + H+ (R00216, EC 1.1.1.40). Catalysed by malate dehydrogenase (oxaloacetate-decarboxylating)(NADP+): maeB (OE_3308F).
Pyruvate <=> Phosphoenolpyruvate. ATP + Pyruvate + H2O <=> AMP + Phosphoenolpyruvate + Orthophosphate (R00199, EC 2.7.9.2). Catalysed by pyruvate, water dikinase: ppsA (OE_1500R).
Phosphoenolpyruvate => Pyruvate. ATP + Pyruvate <=> ADP + Phosphoenolpyruvate (R00200, EC 2.7.1.40). Catalysed by pyruvate kinase: pykA (OE_1495R).
Acetate <=> Acetyl-CoA. ATP + Acetate + CoA <=> ADP + Acetyl-CoA + Orthophosphate (R00229, EC 6.2.1.13). Catalysed by acetate---CoA ligase (ADP-forming): acdA (OE_2372F).
Acetate <=> Acetyl adenylate. ATP + Acetate <=> Diphosphate + Acetyl adenylate (R00316, EC 6.2.1.1). Catalysed by acetyl-CoA synthetase: acs1 (OE_1726F), acs2 (OE_2450F).
Acetyl adenylate <=> Acetyl-CoA. Acetyl adenylate + CoA <=> AMP + Acetyl-CoA (R00236, EC 6.2.1.1). Catalysed by acetyl-CoA synthetase: acs1, acs2.
Acetyl-CoA => Acetoacetyl-CoA. 2 Acetyl-CoA <=> CoA + Acetoacetyl-CoA (R00238, EC 2.3.1.9). Catalysed by acetyl-CoA C-acetyltransferase: acaB1 (OE_2011R), acaB2 (OE_2358F).
Acetate <=> Acetyl-CoA. Succinyl-CoA + Acetate <=> Acetyl-CoA + Succinate (R10343, EC 2.8.3.18). Catalysed by succinyl-CoA:acetate CoA-transferase: cat (OE_4211F).
Acetyl-CoA => Malonyl-CoA. ATP + Acetyl-CoA + HCO3- <=> ADP + Orthophosphate + Malonyl-CoA (R00742, EC 6.4.1.2). Catalysed by acetyl-CoA/propionyl-CoA/long-chain acyl-CoA carboxylase, biotin carboxylase, biotin carboxyl carrier protein: pccA2 (OE_3177F).
Acetyl-CoA <=> Acetate. Acetyl-CoA + Propanoate <=> Acetate + Propanoyl-CoA (R00928, EC 2.8.3.1). Catalysed by propionate CoA-transferase: OE_5189F.
Phosphoenolpyruvate => Pyruvate. Nucleoside triphosphate + Pyruvate <=> NDP + Phosphoenolpyruvate (R02320, EC 2.7.1.40). Catalysed by pyruvate kinase: pykA.
(S)-Malate <=> Fumarate. (S)-Malate <=> Fumarate + H2O (R01082, EC 4.2.1.2). Catalysed by fumarate hydratase, class II: fumC (OE_2935R).
Acetaldehyde <=> Acetate. Acetaldehyde + NAD+ + H2O <=> Acetate + NADH + H+ (R00710, EC 1.2.1.3). Catalysed by aldehyde dehydrogenase (NAD+): aldH2 (OE_2133R), aldH1 (OE_4529F).
(R)-S-Lactoylglutathione <=> Methylglyoxal. (R)-S-Lactoylglutathione <=> Glutathione + Methylglyoxal (R02530, EC 4.4.1.5). Catalysed by lactoylglutathione lyase: OE_2610F.

[Modules complete in this genome]
CAM (Crassulacean acid metabolism), dark (M00168)
Pyruvate oxidation, pyruvate => acetyl-CoA (M00307)
